AGORA2 Escherichia coli P0298942 10: genome-scale metabolic model of Escherichia coli P0298942 10 (version 2.01)
AGORA2 reconstructs the metabolism of human-associated microbes: drafts from KBase/ModelSEED refined with the DEMETER pipeline (Heinken et al. 2023, PMID 36658342).

The model has 3198 reactions, 2612 metabolites and 924 genes. Metabolites by compartment: cytosol 1502, extracellular space 555, periplasm 555.

Subsystems (reactions, genes):
- Transport, periplasmatic: 1147, 0
- Exchange/demand reaction: 577, 105
- Glycerophospholipid metabolism: 190, 28
- Drug metabolism: 184, 3
- Fatty acid synthesis: 127, 10
- Nucleotide interconversion: 77, 47
- Reactions with no subsystem: 38, 12
- Cell wall biosynthesis: 37, 24
- Arginine and proline metabolism: 35, 30
- Glycolysis/gluconeogenesis: 33, 41
- Lipopolysaccharide biosynthesis: 30, 23
- Valine, leucine, and isoleucine metabolism: 29, 29
- Ubiquinone and other terpenoid-quinone biosynthesis: 28, 17
- Phenylalanine metabolism: 27, 29
- Pentose phosphate pathway: 26, 21
- Citric acid cycle: 25, 35
- Pyruvate metabolism: 24, 35
- Folate metabolism: 24, 19
- Pyrimidine synthesis: 23, 17
- Glycine, serine, alanine, and threonine metabolism: 22, 27
- Methionine and cysteine metabolism: 20, 22
- Vitamin B12 metabolism: 20, 11
- Starch and sucrose metabolism: 20, 15
- Peptide metabolism: 18, 8
- NAD metabolism: 18, 16
- Fructose and mannose metabolism: 18, 16
- Biotin metabolism: 17, 9
- Tyrosine metabolism: 16, 16
- Pentose and glucuronate interconversions: 16, 16
- Terpenoid backbone biosynthesis: 16, 9
- Glyoxylate and dicarboxylate metabolism: 16, 25
- Lysine metabolism: 15, 12
- Purine catabolism: 15, 16
- Vitamin B6 metabolism: 14, 14
- Thiamine metabolism: 14, 14
- Vitamin B2 metabolism: 14, 13
- Aminosugar metabolism: 13, 15
- Purine synthesis: 13, 12
- CoA synthesis: 12, 10
- Histidine metabolism: 12, 9
- Pyrimidine catabolism: 12, 7
- Propanoate metabolism: 11, 13
- Tryptophan metabolism: 11, 13
- Galactose metabolism: 11, 11
- Glutamate metabolism: 10, 19
- Fatty acid oxidation: 10, 8
- Alanine and aspartate metabolism: 10, 13
- Butanoate metabolism: 9, 10
- Heme synthesis: 9, 8
- Glutathione metabolism: 8, 13
- Urea cycle: 7, 10
- Sulfur metabolism: 7, 9
- Ascorbate and aldarate metabolism: 6, 4
- Nitrogen metabolism: 6, 3
- Unassigned: 5, 3
- Nucleotide salvage pathway: 4, 4
- Others: 4, 4
- Cholesterol metabolism: 4, 3
- Bile acid metabolism: 3, 0
- Tetrahydrobiopterin metabolism: 3, 2
- Plant polysaccharide degradation: 3, 1
- Inositol phosphate metabolism: 3, 1
- ROS detoxification: 3, 6
- Aminobenzoate degradation: 2, 2
- Beta-alanine metabolism: 2, 2
- Biosynthesis of siderophore group nonribosomal peptides: 2, 2
- Nucleotide sugar metabolism: 2, 5
- tRNA Charging: 2, 2
- Carbon fixation pathways in prokaryotes: 1, 2
- Benzoate degradation: 1, 0
- Transport, extracellular: 1, 0
- Heparan sulfate degradation: 1, 1
- Miscellaneous: 1, 2
- Squalene and cholesterol synthesis: 1, 1
- Oxidative phosphorylation: 1, 1
- Selenoamino acid metabolism: 1, 1
- Naphthalene degradation: 1, 3